De Novo Triacylglycerol Biosynthesis TG(i-17:0/18:1(9Z)/18:1(9Z)) (SMP0085974, PW086993)

Organism: Caenorhabditis elegans
Category: Metabolite Pathway / Metabolic

Description
A triglyceride (TG, triacylglycerol, TAG, or triacylglyceride) is an ester derived from glycerol and three fatty acids. Triglycerides are the main constituents of body fat in humans and other animals, as well as vegetable fat (Wikipedia). De novo biosynthesis of triglycerides is also known as the phosphatidic acid pathway. All membrane-localized enzymes are coloured dark green in the image. First, dihydroxyacetone phosphate (or glycerone phosphate) from glycolysis is used by the cytoplasmic enzyme glycerol-3-phosphate dehydrogenase [NAD(+)] to synthesize sn-glycerol 3-phosphate. Second, the mitochondrial outer membrane enzyme glycerol-3-phosphate acyltransferase esterifies an acyl-group to the sn-1 position of sn-glycerol 3-phosphate to form 1-acyl-sn-glycerol 3-phosphate (lysophosphatidic acid or LPA). The next three steps are localized to the endoplasmic reticulum membrane. The enzyme 1-acyl-sn-glycerol-3-phosphate acyltransferase converts LPA into phosphatidic acid (1,2-diacyl-sn-glycerol 3-phosphate) by esterifying an acyl-group to the sn-2 position of the glycerol backbone. Next, phosphatidate phosphatase catalyzes the conversion of phosphatidic acid into diacylglycerol. Last, the enzyme diacylglycerol O-acyltransferase synthesizes triacylglycerol from diacylglycerol and a fatty acyl-CoA.

Proteins
Probable glycerol-3-phosphate dehydrogenase 2 (gpdh-2, P34517); O-acyltransferase (mboa-2, Q9NCE1); LiPIN (Mammalian lipodystrophy associated) homolog (lpin-1, Q9XXT5); Putative 1-acyl-sn-glycerol-3-phosphate acyltransferase acl-1 (acl-1, Q93841); Probable glycerol-3-phosphate acyltransferase, mitochondrial (acl-6, Q22949)

Metabolites
Coenzyme A; DG(i-17:0/18:1(9Z)/0:0); Dihydroxyacetone phosphate; Glycerol 3-phosphate; Hydrogen Ion; Isoheptadecanoyl-CoA; LPA(i-17:0/0:0); NAD; NADH; Oleoyl-CoA; PA(i-17:0/18:1(9Z)); Phosphate; TG(i-17:0/18:1(9Z)/18:1(9Z)); Water

Steps
1. NADH + Dihydroxyacetone phosphate + Hydrogen Ion => NAD + Glycerol 3-phosphate; catalyst: Glycerol-3-phosphate dehydrogenase [NAD(+)], cytoplasmic (gpdh-2)
2. Isoheptadecanoyl-CoA + Glycerol 3-phosphate => Coenzyme A + LPA(i-17:0/0:0); catalyst: Probable glycerol-3-phosphate acyltransferase, mitochondrial (acl-6)
3. Transport: LPA(i-17:0/0:0) [Mitochondrial Outer Membrane] => LPA(i-17:0/0:0) [Endoplasmic Reticulum Membrane]
4. LPA(i-17:0/0:0) + Oleoyl-CoA => Coenzyme A + PA(i-17:0/18:1(9Z)); catalyst: Putative 1-acyl-sn-glycerol-3-phosphate acyltransferase acl-1 (acl-1)
5. Water + PA(i-17:0/18:1(9Z)) => DG(i-17:0/18:1(9Z)/0:0) + Phosphate; catalyst: LiPIN (Mammalian lipodystrophy associated) homolog (lpin-1)
6. DG(i-17:0/18:1(9Z)/0:0) + Oleoyl-CoA => Coenzyme A + TG(i-17:0/18:1(9Z)/18:1(9Z)); catalyst: O-acyltransferase (mboa-2)

Linked pathways
Glycolysis via Dihydroxyacetone phosphate

References
PMID 8944226, PMID 28978773, PMID 26121959, PMID 7906398, PMID 9851916, PMID 11171173